One subsystem of GCA_006742065.1 (dienerlab/2026_strain_course), a genome-scale metabolic model of an organism or community that the file does not name: 37 reactions and 2 genes.

- D-Glucose + ATP → H+ + ADP + D-glucose-6-phosphate in the cytosol. ATP:D-glucose 6-phosphotransferase (EC 2.7.1.1, 2.7.1.2), encoded by AP019716_1_2865.
- D-Glucose + ITP → H+ + D-glucose-6-phosphate + IDP in the cytosol. ITP:D-glucose 6-phosphotransferase (EC 2.7.1.1, 2.7.1.2), encoded by AP019716_1_2865.
- ATP + D-Fructose → H+ + ADP + D-fructose-6-phosphate in the cytosol. ATP:D-fructose 6-phosphotransferase (EC 2.7.1.4), encoded by AP019716_1_2865 or AP019716_1_3425.
- ITP + D-Fructose → H+ + IDP + D-fructose-6-phosphate in the cytosol. ITP:D-fructose 6-phosphotransferase (EC 2.7.1.1, 2.7.1.2), encoded by AP019716_1_2865.
- D-Glucose + dATP → H+ + D-glucose-6-phosphate + dADP in the cytosol. dATP:D-glucose 6-phosphotransferase (EC 2.7.1.1, 2.7.1.2), encoded by AP019716_1_2865.
- D-Fructose + dATP → H+ + D-fructose-6-phosphate + dADP in the cytosol. dATP:D-fructose 6-phosphotransferase (EC 2.7.1.1, 2.7.1.2), encoded by AP019716_1_2865.
- ATP + D-Mannose → H+ + ADP + D-mannose-6-phosphate in the cytosol. ATP:D-mannose 6-phosphotransferase (EC 2.7.1.1, 2.7.1.2), encoded by AP019716_1_2865.
- ITP + D-Mannose → H+ + IDP + D-mannose-6-phosphate in the cytosol. ITP:D-mannose 6-phosphotransferase (EC 2.7.1.1, 2.7.1.2), encoded by AP019716_1_2865.
- dATP + D-Mannose → H+ + D-mannose-6-phosphate + dADP in the cytosol. dATP:D-mannose 6-phosphotransferase (EC 2.7.1.1, 2.7.1.2), encoded by AP019716_1_2865.
- beta-D-Glucose + ATP → H+ + ADP + beta-D-Glucose 6-phosphate in the cytosol. ATP:beta-D-glucose 6-phosphotransferase (EC 2.7.1.1, 2.7.1.2), encoded by AP019716_1_2865.
- ATP + GLUM → H+ + ADP + D-Glucosamine phosphate in the cytosol. ATP:D-glucosamine 6-phosphotransferase (EC 2.7.1.1, 2.7.1.2), encoded by AP019716_1_2865.
- ITP + GLUM → H+ + IDP + D-Glucosamine phosphate in the cytosol. ITP:D-glucosamine 6-phosphotransferase (EC 2.7.1.1, 2.7.1.2), encoded by AP019716_1_2865.
- dATP + GLUM → H+ + D-Glucosamine phosphate + dADP in the cytosol. dATP:D-glucosamine 6-phosphotransferase (EC 2.7.1.1, 2.7.1.2), encoded by AP019716_1_2865.
- ATP + D-Hexose → ADP + D-Hexose 6-phosphate in the cytosol. ATP:D-hexose 6-phosphotransferase (EC 2.7.1.1, 2.7.1.2), encoded by AP019716_1_2865.
- ITP + D-Hexose → IDP + D-Hexose 6-phosphate in the cytosol. ITP:D-hexose 6-phosphotransferase (EC 2.7.1.1, 2.7.1.2), encoded by AP019716_1_2865.
- dATP + D-Hexose → dADP + D-Hexose 6-phosphate in the cytosol. dATP:D-hexose 6-phosphotransferase (EC 2.7.1.1, 2.7.1.2), encoded by AP019716_1_2865.
- ATP + Sorbitol → H+ + ADP + Sorbitol 6-phosphate in the cytosol. ATP:D-hexose 6-phosphotransferase (EC 2.7.1.1, 2.7.1.2), encoded by AP019716_1_2865.
- ITP + Sorbitol → H+ + IDP + Sorbitol 6-phosphate in the cytosol. ITP:D-hexose 6-phosphotransferase (EC 2.7.1.1, 2.7.1.2), encoded by AP019716_1_2865.
- Sorbitol + dATP → H+ + dADP + Sorbitol 6-phosphate in the cytosol. dATP:D-hexose 6-phosphotransferase (EC 2.7.1.1, 2.7.1.2), encoded by AP019716_1_2865.
- ITP + ALPHA-D-GLUCOSE → H+ + IDP + 6-O-phosphonato-alpha-D-glucopyranose in the cytosol. ITP:D-glucose 6-phosphotransferase (EC 2.7.1.1, 2.7.1.2), encoded by AP019716_1_2865.
- beta-D-Glucose + ITP → H+ + IDP + beta-D-Glucose 6-phosphate in the cytosol. ITP:D-glucose 6-phosphotransferase (EC 2.7.1.1, 2.7.1.2), encoded by AP019716_1_2865.
- ATP + D-Fructose → H+ + ADP + 6-O-phosphonato-beta-D-fructofuranose in the cytosol. ATP:D-fructose 6-phosphotransferase (EC 2.7.1.4), encoded by AP019716_1_2865 or AP019716_1_3425.
- ITP + D-Fructose → H+ + IDP + 6-O-phosphonato-beta-D-fructofuranose in the cytosol. ITP:D-fructose 6-phosphotransferase (EC 2.7.1.1, 2.7.1.2), encoded by AP019716_1_2865.
- dATP + ALPHA-D-GLUCOSE → H+ + dADP + 6-O-phosphonato-alpha-D-glucopyranose in the cytosol. dATP:D-glucose 6-phosphotransferase (EC 2.7.1.1, 2.7.1.2), encoded by AP019716_1_2865.
- beta-D-Glucose + dATP → H+ + dADP + beta-D-Glucose 6-phosphate in the cytosol. dATP:D-glucose 6-phosphotransferase (EC 2.7.1.1, 2.7.1.2), encoded by AP019716_1_2865.
- D-Fructose + dATP → H+ + dADP + 6-O-phosphonato-beta-D-fructofuranose in the cytosol. dATP:D-fructose 6-phosphotransferase (EC 2.7.1.1, 2.7.1.2), encoded by AP019716_1_2865.
- ATP + ALPHA-D-MANNOSE → H+ + ADP + D-mannose-6-phosphate in the cytosol. ATP:D-mannose 6-phosphotransferase (EC 2.7.1.1, 2.7.1.2), encoded by AP019716_1_2865.
- ATP + beta-D-Mannose → H+ + ADP + D-mannose-6-phosphate in the cytosol. ATP:D-mannose 6-phosphotransferase (EC 2.7.1.1, 2.7.1.2), encoded by AP019716_1_2865.
- ITP + ALPHA-D-MANNOSE → H+ + IDP + D-mannose-6-phosphate in the cytosol. ITP:D-mannose 6-phosphotransferase (EC 2.7.1.1, 2.7.1.2), encoded by AP019716_1_2865.
- ITP + beta-D-Mannose → H+ + IDP + D-mannose-6-phosphate in the cytosol. ITP:D-mannose 6-phosphotransferase (EC 2.7.1.1, 2.7.1.2), encoded by AP019716_1_2865.
- dATP + ALPHA-D-MANNOSE → H+ + D-mannose-6-phosphate + dADP in the cytosol. dATP:D-mannose 6-phosphotransferase (EC 2.7.1.1, 2.7.1.2), encoded by AP019716_1_2865.
- dATP + beta-D-Mannose → H+ + D-mannose-6-phosphate + dADP in the cytosol. dATP:D-mannose 6-phosphotransferase (EC 2.7.1.1, 2.7.1.2), encoded by AP019716_1_2865.
- ATP + ALPHA-D-GLUCOSE → H+ + ADP + 6-O-phosphonato-alpha-D-glucopyranose in the cytosol. ATP:alpha-D-glucose 6-phosphotransferase (EC 2.7.1.1, 2.7.1.2), encoded by AP019716_1_2865.
- ATP + beta-D-Glucosamine → H+ + ADP + D-Glucosamine phosphate in the cytosol. ATP:D-glucosamine 6-phosphotransferase (EC 2.7.1.1, 2.7.1.2), encoded by AP019716_1_2865.
- ITP + beta-D-Glucosamine → H+ + IDP + D-Glucosamine phosphate in the cytosol. ITP:D-glucosamine 6-phosphotransferase (EC 2.7.1.1, 2.7.1.2), encoded by AP019716_1_2865.
- dATP + beta-D-Glucosamine → H+ + D-Glucosamine phosphate + dADP in the cytosol. dATP:D-glucosamine 6-phosphotransferase (EC 2.7.1.1, 2.7.1.2), encoded by AP019716_1_2865.
- ATP + FRUCTOSE → H+ + ADP + 6-O-phosphonato-beta-D-fructofuranose in the cytosol. ATP:D-fructose 6-phosphotransferase (EC 2.7.1.4), encoded by AP019716_1_2865 or AP019716_1_3425.

Subsystem: trehalose degradation IV